Organism: Mus musculus
Category: Metabolite Pathway / Metabolic
Propagated by homology from PW040975

## Summary
A triglyceride (TG, triacylglycerol, TAG, or triacylglyceride) is an ester derived from glycerol and three fatty acids. Triglycerides are the main constituents of body fat in humans and other animals, as well as vegetable fat. They are also present in the blood to enable the bidirectional transference of adipose fat and blood glucose from the liver, and are a major component of human skin oils. (Wikipedia) De novo biosynthesis of triglycerides is also known as the phosphatidic acid pathway, and it is mainly associated with the liver and adipose tissue. All membrane-localized enzymes are coloured dark green in the image. First, dihydroxyacetone phosphate (or glycerone phosphate) from glycolysis is used by the cytosolic enzyme glycerol-3-phosphate dehydrogenase [NAD(+)] to synthesize sn-glycerol 3-phosphate. Second, the mitochondrial outer membrane enzyme glycerol-3-phosphate acyltransferase esterifies an acyl-group to the sn-1 position of sn-glycerol 3-phosphate to form 1-acyl-sn-glycerol 3-phosphate (lysophosphatidic acid or LPA). The next three steps are localized to the endoplasmic reticulum membrane. The enzyme 1-acyl-sn-glycerol-3-phosphate acyltransferase converts LPA into phosphatidic acid (1,2-diacyl-sn-glycerol 3-phosphate) by esterifying an acyl-group to the sn-2 position of the glycerol backbone. Next, magnesium-dependent phosphatidate phosphatase catalyzes the conversion of phosphatidic acid into diacylglycerol. Last, the enzyme diacylglycerol O-acyltransferase synthesizes triacylglycerol from diacylglycerol and a fatty acyl-CoA.

## Reactions among these elements
1. Dihydroxyacetone phosphate + NADH => Glycerol 3-phosphate + NAD; catalysed by Glycerol-3-phosphate dehydrogenase [NAD(+)], cytoplasmic (Gpd1)
2. Isoeicosanoyl-CoA + Glycerol 3-phosphate => Coenzyme A + LysoPA(i-20:0/0:0); catalysed by Glycerol-3-phosphate acyltransferase (Gpam)
3. LysoPA(i-20:0/0:0) + Nonadecanoyl-CoA => Coenzyme A + PA(i-20:0/19:0); catalysed by 1-Acyl-sn-glycerol-3-phosphate acyltransferase (Agpat2)
4. PA(i-20:0/19:0) + Water => DG(i-20:0/19:0/0:0) + Phosphate; catalysed by Phosphatidate phosphatase (Lpin1)
5. DG(i-20:0/19:0/0:0) + Tridecanoyl-CoA => TG(i-20:0/19:0/13:0) + Coenzyme A; catalysed by Diacylglycerol O-acyltransferase

## Proteins
Glycerol-3-phosphate dehydrogenase [NAD(+)], cytoplasmic (Gpd1, P13707)

## Metabolites
Coenzyme A; DG(i-20:0/19:0/0:0); Dihydroxyacetone phosphate; Glycerol 3-phosphate; Hydrogen Ion; Isoeicosanoyl-CoA; LysoPA(i-20:0/0:0); NAD; NADH; Nonadecanoyl-CoA; PA(i-20:0/19:0); Phosphate; TG(i-20:0/19:0/13:0); Tridecanoyl-CoA; Water

## References
PMID 3027100, PMID 3755721, PMID 3015943, PMID 1721057, PMID 16682971, PMID 16141072, PMID 9299423, PMID 14656967, PMID 15367102, PMID 11792863, PMID 11138012, PMID 9789033

Pathway: De Novo Triacylglycerol Biosynthesis TG(i-20:0/19:0/13:0) (SMP0147583, PW149252)